AGORA2 Streptococcus mutans A19: Vitamin B6 metabolism
Organism: Streptococcus mutans A19
7 reactions and 8 genes.

1. Erythrose 4-phosphate dehydrogenase (E4PD), EC 1.2.1.72
   D-Erythrose 4-phosphate + Water + Nicotinamide adenine dinucleotide <-> 4-Phospho-D-erythronate + 2 proton + Nicotinamide adenine dinucleotide - reduced  (cytosol)
   Genes: SMU58_RS06565

2. Pyridoxine biosynthesis glutamine amidotransferase (PLPS), EC 2.4.2.-
   Glyceraldehyde 3-phosphate + L-glutamine + D-ribulose 5-phosphate(2-) -> L-glutamate + 3 Water + proton + hydrogenphosphate + Pyridoxal 5-phosphate  (cytosol)

3. O-Phospho-4-hydroxy-L-threonine:2-oxoglutarate aminotransferase (OHPBAT), EC 2.6.1.52
   L-glutamate + 2-Oxo-3-hydroxy-4-phosphobutanoate <-> 2-Oxoglutarate + O-Phospho-4-hydroxy-L-threonine  (cytosol)
   Genes: SMU58_RS07785 or WP_002268999.1

4. 4-Hydroxy-L-threonine synthase (4HTHRS), EC 4.2.3.1
   Water + O-Phospho-4-hydroxy-L-threonine -> 4-Hydroxy-L-threonine + hydrogenphosphate  (cytosol)
   Genes: SMU58_RS04225 or WP_002267913.1

5. Pyridoxamine Kinase (PYDAMK), EC 2.7.1.35
   ATP + Pyridoxamine -> ADP + proton + Pyridoxamine 5-phosphate  (cytosol)
   Genes: SMU58_RS05120 or (SMU58_RS05165 or WP_002282668.1)

6. Pyridoxal Kinase (PYDXK), EC 2.7.1.35
   ATP + Pyridoxal -> ADP + proton + Pyridoxal 5-phosphate  (cytosol)
   Genes: SMU58_RS05120 or (SMU58_RS05165 or WP_002282668.1)

7. Pyridoxine Kinase (PYDXNK), EC 2.7.1.35
   ATP + Pyridoxine -> ADP + proton + Pyridoxine 5-phosphate  (cytosol)
   Genes: SMU58_RS05120 or (SMU58_RS05165 or WP_002282668.1)